# Aminoacyl-tRNA biosynthesis - Halomonas sp. A40-4
KEGG pathway hspe00970
Organism: Halomonas sp. A40-4 (Prokaryotes > Bacteria > other Gammaproteobacteria > Halomonas)
The steps and any description are KEGG's general ones. This genome's genes are matched to them by orthology.
Only part of this genome's gene assignments is listed here.
Class: Genetic Information Processing > Translation

Reactions
L-Alanine => L-Alanyl-tRNA. ATP + L-Alanine + tRNA(Ala) <=> AMP + Diphosphate + L-Alanyl-tRNA (R03038, EC 6.1.1.7). Catalysed by alanyl-tRNA synthetase: alaS (IT895_03445).
L-Asparaginyl-tRNA(Asn) => L-Aspartyl-tRNA(Asn). L-Asparaginyl-tRNA(Asn) + L-Glutamate + Orthophosphate + ADP <=> L-Aspartyl-tRNA(Asn) + L-Glutamine + ATP + H2O (R04212, EC 6.3.5.6). Catalysed by aspartyl-tRNA(Asn)/glutamyl-tRNA(Gln) amidotransferase subunit B: gatB (IT895_11175); aspartyl-tRNA(Asn)/glutamyl-tRNA(Gln) amidotransferase subunit C: gatC (IT895_11165).
L-Cysteine => L-Cysteinyl-tRNA(Cys). ATP + L-Cysteine + tRNA(Cys) <=> AMP + Diphosphate + L-Cysteinyl-tRNA(Cys) (R03650, EC 6.1.1.16). Catalysed by cysteinyl-tRNA synthetase: IT895_08760.
Glutaminyl-tRNA => L-Glutamyl-tRNA(Gln). Glutaminyl-tRNA + L-Glutamate + Orthophosphate + ADP <=> L-Glutamyl-tRNA(Gln) + L-Glutamine + ATP + H2O (R03905, EC 6.3.5.7). Catalysed by aspartyl-tRNA(Asn)/glutamyl-tRNA(Gln) amidotransferase subunit B: gatB; aspartyl-tRNA(Asn)/glutamyl-tRNA(Gln) amidotransferase subunit C: gatC.
Glycine => Glycyl-tRNA(Gly). ATP + Glycine + tRNA(Gly) <=> AMP + Diphosphate + Glycyl-tRNA(Gly) (R03654, EC 6.1.1.14). Catalysed by glycyl-tRNA synthetase alpha chain: glyQ (IT895_00035).
L-Histidine => L-Histidyl-tRNA(His). ATP + L-Histidine + tRNA(His) <=> AMP + Diphosphate + L-Histidyl-tRNA(His) (R03655, EC 6.1.1.21). Catalysed by histidyl-tRNA synthetase: hisS (IT895_03000).
L-Isoleucine => L-Isoleucyl-tRNA(Ile). ATP + L-Isoleucine + tRNA(Ile) <=> AMP + Diphosphate + L-Isoleucyl-tRNA(Ile) (R03656, EC 6.1.1.5). Catalysed by isoleucyl-tRNA synthetase: ileS (IT895_15920).
L-Lysine => L-Lysyl-tRNA. ATP + L-Lysine + tRNA(Lys) <=> AMP + Diphosphate + L-Lysyl-tRNA (R03658, EC 6.1.1.6). Catalysed by lysyl-tRNA synthetase, class II: lysS (IT895_02340).
L-Methionine => L-Methionyl-tRNA. ATP + L-Methionine + tRNA(Met) <=> AMP + Diphosphate + L-Methionyl-tRNA (R03659, EC 6.1.1.10). Catalysed by methionyl-tRNA synthetase: metG (IT895_09685).
L-Methionyl-tRNA + 10-Formyltetrahydrofolate <=> Tetrahydrofolate + N-Formylmethionyl-tRNA (R03940, EC 2.1.2.9). Catalysed by methionyl-tRNA formyltransferase: fmt (IT895_02940).
L-Phenylalanine => L-Phenylalanyl-tRNA(Phe). ATP + L-Phenylalanine + tRNA(Phe) <=> AMP + Diphosphate + L-Phenylalanyl-tRNA(Phe) (R03660, EC 6.1.1.20). Catalysed by phenylalanyl-tRNA synthetase alpha chain: pheS (IT895_08690); phenylalanyl-tRNA synthetase beta chain: pheT (IT895_08695).
L-Proline => L-Prolyl-tRNA(Pro). ATP + L-Proline + tRNA(Pro) <=> AMP + Diphosphate + L-Prolyl-tRNA(Pro) (R03661, EC 6.1.1.15). Catalysed by prolyl-tRNA synthetase: IT895_10075.
L-Serine => L-Seryl-tRNA(Ser). ATP + L-Serine + tRNA(Ser) <=> AMP + Diphosphate + L-Seryl-tRNA(Ser) (R03662, EC 6.1.1.11). Catalysed by seryl-tRNA synthetase: serS (IT895_06615).
L-Threonine => L-Threonyl-tRNA(Thr). ATP + L-Threonine + tRNA(Thr) <=> AMP + Diphosphate + L-Threonyl-tRNA(Thr) (R03663, EC 6.1.1.3). Catalysed by threonyl-tRNA synthetase: thrS (IT895_08670).
L-Aspartate => L-Aspartyl-tRNA(Asp). tRNA(Asp) + L-Aspartate + ATP <=> L-Aspartyl-tRNA(Asp) + Diphosphate + AMP (R05577, EC 6.1.1.12). Catalysed by aspartyl-tRNA synthetase: aspS (IT895_09265).
L-Serine => L-Seryl-tRNA(Sec). ATP + L-Serine + tRNA(Sec) <=> AMP + Diphosphate + L-Seryl-tRNA(Sec) (R08218, EC 6.1.1.11). Catalysed by seryl-tRNA synthetase: serS.

Other genes on the map
IT895_06320: tRNA-Asn [K14220]
IT895_00710: tRNA-Trp [K14235]
